KBase model GCF_000144405.1: Transport
Organism: Prevotella melaninogenica ATCC 25845
31 reactions and 19 genes.
The model file names no subsystems; reactions are grouped by the subsystem or pathway that their identifiers have in BiGG, VMH, KEGG or MetaCyc, so a group may be only a fragment of its pathway.

- H+ [extracellular space] + Adenosine [extracellular space] <-> H+ [cytosol] + Adenosine [cytosol]. ADNt2r, encoded by HMPREF0659_RS08245.
- H2O [cytosol] + ATP [cytosol] + Pb [cytosol] -> ADP [cytosol] + Phosphate [cytosol] + H+ [cytosol] + Pb [extracellular space]. Lead (Pb+2) ABC transporter, encoded by HMPREF0659_RS06205 and HMPREF0659_RS02595.
- H+ [extracellular space] + Deoxyuridine [extracellular space] <-> H+ [cytosol] + Deoxyuridine [cytosol]. deoxyuridine transport in via proton symport, encoded by HMPREF0659_RS08245.
- H+ [extracellular space] + Inosine [extracellular space] <-> H+ [cytosol] + Inosine [cytosol]. INSt2r, encoded by HMPREF0659_RS08245.
- H+ [extracellular space] + Cytidine [extracellular space] <-> H+ [cytosol] + Cytidine [cytosol]. Transport of cytidine, extracellular, encoded by HMPREF0659_RS08245.
- H+ [extracellular space] + Thymidine [extracellular space] <-> H+ [cytosol] + Thymidine [cytosol]. Transport of thymidine, extracellular, encoded by HMPREF0659_RS08245.
- H+ [extracellular space] + chromate [cytosol] <-> H+ [cytosol] + chromate [extracellular space]. chromate transport out via proton antiport (EC 2.A.51.-.-), encoded by HMPREF0659_RS01295 and HMPREF0659_RS01290.
- 0.5 O2 [cytosol] + 2.5 H+ [cytosol] + Ubiquinol-8 [cytosol] -> H2O [cytosol] + 2.5 H+ [extracellular space] + Ubiquinone-8 [cytosol]. cytochrome oxidase bo3 (ubiquinol-8: 2.5 protons), encoded by (HMPREF0659_RS03920 and HMPREF0659_RS03915) or HMPREF0659_RS00245.
- H+ [extracellular space] + Deoxyadenosine [extracellular space] <-> H+ [cytosol] + Deoxyadenosine [cytosol]. Transport of deoxyadenosine, extracellular, encoded by HMPREF0659_RS08245.
- H+ [extracellular space] + Deoxycytidine [extracellular space] <-> H+ [cytosol] + Deoxycytidine [cytosol]. Transport of deoxycytidine, extracellular, encoded by HMPREF0659_RS08245.
- H+ [extracellular space] + Deoxyguanosine [extracellular space] <-> H+ [cytosol] + Deoxyguanosine [cytosol]. deoxyguanosine transport in via proton symport, encoded by HMPREF0659_RS08245.
- H+ [extracellular space] + XAN [extracellular space] <-> H+ [cytosol] + XAN [cytosol]. Xanthine ion-coupled transport (EC 2.A.40.-.-), encoded by HMPREF0659_RS02340.
- H+ [extracellular space] + Deoxyinosine [extracellular space] <-> H+ [cytosol] + Deoxyinosine [cytosol]. deoxyinosine transport in via proton symport, encoded by HMPREF0659_RS08245.
- H2O [cytosol] + ATP [cytosol] + Vitamin B12r [extracellular space] -> ADP [cytosol] + Phosphate [cytosol] + H+ [cytosol] + Vitamin B12r [cytosol]. ATP phosphohydrolase (vitamin B12-importing) (EC 3.6.3.33), encoded by HMPREF0659_RS07960 and HMPREF0659_RS07955.
- Glycine [extracellular space] + Na+ [extracellular space] <-> Glycine [cytosol] + Na+ [cytosol]. glycine reversible transport via sodium symport, encoded by HMPREF0659_RS04245.
- H2O [cytosol] + ATP [cytosol] + Mg [extracellular space] -> ADP [cytosol] + Phosphate [cytosol] + H+ [cytosol] + Mg [cytosol]. Mg2+-importing ATPase (EC 3.6.3.2, 7.2.2.m), no gene assigned.
- Zn2+ [cytosol] + H+ [extracellular space] + K+ [extracellular space] <-> Zn2+ [extracellular space] + H+ [cytosol] + K+ [cytosol]. ZN2t4, encoded by HMPREF0659_RS08580.
- H+ [cytosol] + Na+ [extracellular space] <-> H+ [extracellular space] + Na+ [cytosol]. Proton sodium antiport, encoded by (nhaA [HMPREF0659_RS11855] and nhaA [HMPREF0659_RS03480]) or (HMPREF0659_RS05860 and HMPREF0659_RS07140) or (HMPREF0659_RS05860 and HMPREF0659_RS07140).
- H+ [extracellular space] + Guanosine [extracellular space] <-> H+ [cytosol] + Guanosine [cytosol]. Guanosine ion-coupled transport, encoded by HMPREF0659_RS08245.
- Cl- [cytosol] <-> Cl- [extracellular space]. chlorideion transport out via diffusion, encoded by HMPREF0659_RS04570.
- H+ [extracellular space] + K+ [extracellular space] + Cd2+ [cytosol] <-> H+ [cytosol] + K+ [cytosol] + Cd2+ [extracellular space]. cadminum transport out via antiport, encoded by HMPREF0659_RS08580.
- H+ [extracellular space] + HYXN [extracellular space] <-> H+ [cytosol] + HYXN [cytosol]. Hypoxanthine ion-coupled transport, encoded by HMPREF0659_RS02970.
- O2 [extracellular space] <-> O2 [cytosol]. O2 transport via diffusion, no gene assigned.
- H2O [cytosol] + ATP [cytosol] + Vitamin B12 [extracellular space] -> ADP [cytosol] + Phosphate [cytosol] + H+ [cytosol] + Vitamin B12 [cytosol]. Vitamin ABC transport, encoded by HMPREF0659_RS07960 and HMPREF0659_RS07955.
- H+ [extracellular space] + Uracil [extracellular space] <-> H+ [cytosol] + Uracil [cytosol]. Uracil permease (EC 2.A.40.-.-), encoded by HMPREF0659_RS08025.
- CO2 [extracellular space] <-> CO2 [cytosol]. CO2 transporter via diffusion, no gene assigned.
- NH3 [extracellular space] -> NH3 [cytosol]. Ammonia transport via diffusion, no gene assigned.
- Co2+ [extracellular space] -> Co2+ [cytosol]. cobalt transport in/out via permease (no H+), no gene assigned.
- Sulfate [extracellular space] + H+ [extracellular space] -> Sulfate [cytosol] + H+ [cytosol]. sulfate transport in via proton symport (EC 2.A.53.-.-), no gene assigned.
- H2O [cytosol] + ATP [cytosol] + Cu2+ [extracellular space] -> ADP [cytosol] + Phosphate [cytosol] + Cu2+ [cytosol] + H+ [cytosol]. Copper transport via ABC system, encoded by HMPREF0659_RS06205 and HMPREF0659_RS02595.
- H2O [cytosol] + ATP [cytosol] + Cu2+ [cytosol] -> ADP [cytosol] + Phosphate [cytosol] + Cu2+ [extracellular space] + H+ [cytosol]. Copper-transporting ATPase (EC 3.6.3.-, 3.6.3.4, 3.A.3.-.-), encoded by HMPREF0659_RS06205 and HMPREF0659_RS02595.